A KEGG organism pathway
Organism: Erwinia sp. E602 (Prokaryotes > Bacteria > Enterobacteria > Erwinia) (part 6 of 9)
Projected from a reference pathway through KEGG orthologs, so not all of it need apply to this organism.

Further reactions
* trans-Cinnamate <=> cis-3-(3-Carboxyethenyl)-3,5-cyclohexadiene-1,2-diol. trans-Cinnamate + Oxygen + NADH + H+ <=> cis-3-(3-Carboxyethenyl)-3,5-cyclohexadiene-1,2-diol + NAD+ (R06783, EC 1.14.12.19). Catalysed by 3-phenylpropionate/trans-cinnamate dioxygenase ferredoxin reductase component: GKQ23_05190.
* 4-Methylbenzyl alcohol <=> p-Tolualdehyde. 4-Methylbenzyl alcohol + NAD+ <=> p-Tolualdehyde + NADH + H+ (R05282, EC 1.1.1.90). Catalysed by aryl-alcohol dehydrogenase: GKQ23_23550.
* 2-Methylbenzyl alcohol <=> 2-Methylbenzaldehyde. 2-Methylbenzyl alcohol + NAD+ <=> 2-Methylbenzaldehyde + NADH + H+ (R05348, EC 1.1.1.90). Catalysed by aryl-alcohol dehydrogenase: GKQ23_23550.
* 3-Methylbenzyl alcohol <=> 3-Methylbenzaldehyde. 3-Methylbenzyl alcohol + NAD+ <=> 3-Methylbenzaldehyde + NADH + H+ (R05347, EC 1.1.1.90). Catalysed by aryl-alcohol dehydrogenase: GKQ23_23550.
* 3,4-Dihydroxy-L-phenylalanine <=> 4,5-seco-Dopa. 3,4-Dihydroxy-L-phenylalanine + Oxygen <=> 4,5-seco-Dopa (R08836, EC 1.13.11.-). Catalysed by 4,5-DOPA dioxygenase extradiol: ygiD (GKQ23_04325).
* Coproporphyrin III <=> Fe-coproporphyrin III. Fe-coproporphyrin III + 2 H+ <=> Coproporphyrin III + Fe2+ (R11329, EC 4.99.1.9). Catalysed by protoporphyrin/coproporphyrin ferrochelatase: GKQ23_18375.
* L-Leucine <=> 4-Methyl-2-oxopentanoate. L-Leucine + 2-Oxoglutarate <=> 4-Methyl-2-oxopentanoate + L-Glutamate (R01090, EC 2.6.1.42). Catalysed by branched-chain amino acid aminotransferase: GKQ23_14905, GKQ23_22625.
* D-Fructose 6-phosphate <=> D-Mannose 6-phosphate. D-Mannose 6-phosphate <=> D-Fructose 6-phosphate (R00772, EC 5.3.1.8). Catalysed by mannose-6-phosphate isomerase: manA (GKQ23_11550).
* Oxaloacetate <=> L-Aspartate. L-Aspartate + 2-Oxoglutarate <=> Oxaloacetate + L-Glutamate (R00355, EC 2.6.1.1). Catalysed by aspartate aminotransferase: GKQ23_15025; aspartate aminotransferase: GKQ23_16195.
* Pyruvate <=> L-Alanine. L-Alanine + 2-Oxoglutarate <=> Pyruvate + L-Glutamate (R00258, EC 2.6.1.2). Catalysed by alanine-synthesizing transaminase: GKQ23_08260.
* N-Acetyl-L-citrulline <=> L-Citrulline. N-Acetyl-L-citrulline + H2O <=> Acetate + L-Citrulline (R09107, EC 3.5.1.16). Catalysed by acetylornithine deacetylase: argE.
* Anthraniloyl-CoA <=> 2-Methylquinolin-4-ol. Anthraniloyl-CoA + 2 Malonyl-CoA <=> 2-Methylquinolin-4-ol + 3 CO2 + 3 CoA (R12049, EC 2.3.1.-). Catalysed by acyl carrier protein: GKQ23_06065, GKQ23_06605, acpP (GKQ23_15340).
* Indoleglycerol phosphate <=> Indole. Indoleglycerol phosphate <=> Indole + D-Glyceraldehyde 3-phosphate (R02340, EC 4.2.1.20). Catalysed by tryptophan synthase alpha chain: trpA; tryptophan synthase beta chain: trpB.
* Acetate <=> Acetyl-CoA. ATP + Acetate + CoA <=> AMP + Diphosphate + Acetyl-CoA (R00235, EC 6.2.1.1). Catalysed by acetyl-CoA synthetase: acs (GKQ23_21670).
* L-Gulonate <=> L-Gulono-1,4-lactone. L-Gulono-1,4-lactone + H2O <=> L-Gulonate (R02933, EC 3.1.1.17). Catalysed by gluconolactonase: GKQ23_21560.
* 5,10-Methylenetetrahydrofolate <=> 5-Methyltetrahydrofolate. 5-Methyltetrahydrofolate + NAD+ <=> 5,10-Methylenetetrahydrofolate + NADH + H+ (R07168, EC 1.5.1.54). Catalysed by methylenetetrahydrofolate reductase (NADH): metF (GKQ23_22755).
* L-Lysine <=> Cadaverine. L-Lysine <=> Cadaverine + CO2 (R00462, EC 4.1.1.18). Catalysed by lysine decarboxylase: ldcC (GKQ23_19335).
* Thiamin monophosphate <=> Thiamine. Thiamin monophosphate + H2O <=> Thiamine + Orthophosphate (R02135, EC 3.1.3.1, 3.1.3.100). Catalysed by alkaline phosphatase: GKQ23_12190; ribosome biogenesis GTPase / thiamine phosphate phosphatase: rsgA (GKQ23_21205).
* 2-trans,6-trans-Farnesal <=> Farnesoic acid. 2-trans,6-trans-Farnesal + NAD+ + H2O <=> Farnesoic acid + NADH + H+ (R08146, EC 1.2.1.3). Catalysed by aldehyde dehydrogenase (NAD+): GKQ23_09775.
* L-Threonine <=> 2-Oxobutanoate. L-Threonine <=> 2-Oxobutanoate + Ammonia (R00996, EC 4.3.1.19). Catalysed by threonine dehydratase: GKQ23_09595, ilvA (GKQ23_22615); L-serine/L-threonine ammonia-lyase: GKQ23_09590.
* 7,8-Dihydroneopterin 3'-triphosphate <=> 6-Pyruvoyltetrahydropterin. 7,8-Dihydroneopterin 3'-triphosphate <=> 6-Pyruvoyltetrahydropterin + Triphosphate (R04286, EC 4.2.3.12). Catalysed by 6-pyruvoyltetrahydropterin/6-carboxytetrahydropterin synthase: queD.
* Ammonia <=> L-Glutamine. ATP + L-Glutamate + Ammonia <=> ADP + Orthophosphate + L-Glutamine (R00253, EC 6.3.1.2). Catalysed by glutamine synthetase: GKQ23_23285.
* (2R)-3-Sulfolactate <=> 3-Sulfopyruvate. (2R)-3-Sulfolactate + NAD+ <=> 3-Sulfopyruvate + NADH + H+ (R07136, EC 1.1.1.37). Catalysed by malate dehydrogenase: mdh.
* L-Aspartate 4-semialdehyde <=> L-2,4-Diaminobutanoate. L-Glutamate + L-Aspartate 4-semialdehyde <=> 2-Oxoglutarate + L-2,4-Diaminobutanoate (R06977, EC 2.6.1.76). Catalysed by diaminobutyrate-2-oxoglutarate transaminase: GKQ23_02160.
* D-Mannonate <=> 2-Dehydro-3-deoxy-D-gluconate. D-Mannonate <=> 2-Dehydro-3-deoxy-D-gluconate + H2O (R05606, EC 4.2.1.8). Catalysed by mannonate dehydratase: GKQ23_02330.
* 3-Oxopropanoate <=> Acetyl-CoA. 3-Oxopropanoate + CoA + NAD+ <=> Acetyl-CoA + CO2 + NADH + H+ (R00705, EC 1.2.1.18, 1.2.1.27). Catalysed by malonate-semialdehyde dehydrogenase (acetylating) / methylmalonate-semialdehyde dehydrogenase: mmsA (GKQ23_02470).
* 3-Oxopropanoate <=> Acetyl-CoA. 3-Oxopropanoate + CoA + NADP+ <=> Acetyl-CoA + CO2 + NADPH + H+ (R00706, EC 1.2.1.18). Catalysed by malonate-semialdehyde dehydrogenase (acetylating) / methylmalonate-semialdehyde dehydrogenase: mmsA.
* O-Phospho-L-homoserine <=> L-Threonine. O-Phospho-L-homoserine + H2O <=> L-Threonine + Orthophosphate (R01466, EC 4.2.3.1). Catalysed by threonine synthase: thrC (GKQ23_20275).
* Reduced FMN <=> FMN. Reduced FMN + NAD+ <=> FMN + NADH + H+ (R05705, EC 1.5.1.36, 1.5.1.39, 1.5.1.41). Catalysed by flavin reductase (NADH): hpaC (GKQ23_00505); NAD(P)H-flavin reductase: GKQ23_22305; FMN reductase [NAD(P)H]: GKQ23_14540.
* 1-Dephospho-KDO2-lipid A <=> 1-PEtN-KDO2-lipid A. Phosphatidylethanolamine + 1-Dephospho-KDO2-lipid A <=> Diacylglycerol + 1-PEtN-KDO2-lipid A (R12202, EC 2.7.8.43). Catalysed by lipid A ethanolaminephosphotransferase: eptA (GKQ23_14385).
* L-Serine <=> Pyruvate. L-Serine <=> Pyruvate + Ammonia (R00220, EC 4.3.1.17, 4.3.1.19). Catalysed by L-serine dehydratase: GKQ23_13865; threonine dehydratase: GKQ23_09595, ilvA; L-serine/L-threonine ammonia-lyase: GKQ23_09590.
* 3-Aminopropanal <=> beta-Alanine. 3-Aminopropanal + NAD+ + H2O <=> beta-Alanine + NADH + H+ (R00904, EC 1.2.1.3). Catalysed by aldehyde dehydrogenase (NAD+): GKQ23_09775.
* 8-Amino-7-(carboxyamino)nonanoate <=> Dethiobiotin. 8-Amino-7-(carboxyamino)nonanoate + ATP <=> Dethiobiotin + ADP + Orthophosphate (R12934, EC 6.3.3.3). Catalysed by dethiobiotin synthetase: bioD.
* Decaprenol phosphate + UDP-N-acetyl-D-glucosamine <=> GlcNAc-pyrophosphoryldecaprenol. UDP-N-acetyl-D-glucosamine + Decaprenol phosphate <=> UMP + GlcNAc-pyrophosphoryldecaprenol (R12075, EC 2.7.8.35). Catalysed by UDP-GlcNAc:undecaprenyl-phosphate/decaprenyl-phosphate GlcNAc-1-phosphate transferase: wecA (GKQ23_09075), wecA (GKQ23_22555).
* S-Adenosyl-L-methionine <=> S-Adenosyl-L-homocysteine. S-Adenosyl-L-methionine + DNA cytosine <=> S-Adenosyl-L-homocysteine + 5-Methylcytosine in DNA (R04858, EC 2.1.1.37). Catalysed by DNA (cytosine-5)-methyltransferase 1: GKQ23_10720, GKQ23_13830, dcm (GKQ23_14710).
* 1D-myo-Inositol 3-phosphate <=> myo-Inositol. 1D-myo-Inositol 3-phosphate + H2O <=> myo-Inositol + Orthophosphate (R01187, EC 3.1.3.25). Catalysed by myo-inositol-1(or 4)-monophosphatase: suhB (GKQ23_06935), GKQ23_09565.
* N4-Acetylaminobutanal <=> 4-Acetamidobutanoate. N4-Acetylaminobutanal + NAD+ + H2O <=> 4-Acetamidobutanoate + NADH + H+ (R05050, EC 1.2.1.3). Catalysed by aldehyde dehydrogenase (NAD+): GKQ23_09775.
* (S)-Malate <=> Pyruvate + CO2. (S)-Malate + NADP+ <=> Pyruvate + CO2 + NADPH + H+ (R00216, EC 1.1.1.40). Catalysed by malate dehydrogenase (oxaloacetate-decarboxylating)(NADP+): GKQ23_07390.
* sn-Glycerol 3-phosphate <=> 1-Acyl-sn-glycerol 3-phosphate. sn-Glycerol 3-phosphate + Acyl-CoA <=> 1-Acyl-sn-glycerol 3-phosphate + CoA (R00851, EC 2.3.1.15). Catalysed by glycerol-3-phosphate O-acyltransferase: plsB (GKQ23_21955).
* 1-Acyl-sn-glycerol 3-phosphate <=> Phosphatidate. Phosphatidate + CoA <=> 1-Acyl-sn-glycerol 3-phosphate + Acyl-CoA (R02241, EC 2.3.1.51). Catalysed by 1-acyl-sn-glycerol-3-phosphate acyltransferase: GKQ23_04425.
* 2,5-Dioxopentanoate <=> 2-Oxoglutarate. 2,5-Dioxopentanoate + NADP+ + H2O <=> 2-Oxoglutarate + NADPH + H+ (R00264, EC 1.2.1.3). Catalysed by aldehyde dehydrogenase (NAD+): GKQ23_09775.
* 3-(Methylthio)propanoyl-CoA <=> 3-(Methylthio)acryloyl-CoA. 3-(Methylthio)propanoyl-CoA + Acceptor <=> 3-(Methylthio)acryloyl-CoA + Reduced acceptor (R11130, EC 1.3.99.41). Catalysed by 3-(methylsulfanyl)propanoyl-CoA dehydrogenase: GKQ23_19105.
* 1,6-Anhydro-N-acetyl-beta-muramate <=> N-Acetylmuramic acid 6-phosphate. ATP + 1,6-Anhydro-N-acetyl-beta-muramate + H2O <=> ADP + N-Acetylmuramic acid 6-phosphate (R12755, EC 2.7.1.170). Catalysed by anhydro-N-acetylmuramic acid kinase: anmK (GKQ23_11345).
* Prephenate <=> L-Arogenate. Oxaloacetate + L-Arogenate <=> L-Aspartate + Prephenate (R01731, EC 2.6.1.57). Catalysed by aromatic-amino-acid transaminase: GKQ23_21900.
* Benzyl alcohol <=> Benzaldehyde. Benzyl alcohol + NAD+ <=> Benzaldehyde + NADH + H+ (R01763, EC 1.1.1.90). Catalysed by aryl-alcohol dehydrogenase: GKQ23_23550.
* L-Ornithine <=> D-Ornithine (R00672, EC 5.1.1.10). Catalysed by amino-acid racemase: GKQ23_05420.
* L-Arogenate <=> L-Phenylalanine. L-Arogenate <=> L-Phenylalanine + H2O + CO2 (R00691, EC 4.2.1.51). Catalysed by chorismate mutase / prephenate dehydratase: pheA.
* N-Acetyl-D-glucosamine <=> N-Acetyl-D-glucosamine 6-phosphate. ATP + N-Acetyl-D-glucosamine <=> ADP + N-Acetyl-D-glucosamine 6-phosphate (R01201, EC 2.7.1.59). Catalysed by N-acetylglucosamine kinase: nagK (GKQ23_15125).
* L-Ornithine <=> Putrescine. L-Ornithine <=> Putrescine + CO2 (R00670, EC 4.1.1.17). Catalysed by ornithine decarboxylase: speC (GKQ23_05040).
* UDP-glucuronate <=> UDP-D-galacturonate (R01385, EC 5.1.3.6). Catalysed by UDP-glucuronate 4-epimerase: GKQ23_13320.
* Hexadecanoic acid <=> Palmitoyl-CoA. ATP + Hexadecanoic acid + CoA <=> AMP + Palmitoyl-CoA + Diphosphate (R01280, EC 6.2.1.3). Catalysed by long-chain-fatty-acid---CoA ligase: fadD (GKQ23_13505).
* Ubiquinone + NADH + H+ => Ubiquinol + NAD+. Ubiquinone + NADH + H+ + 4 H+ <=> Ubiquinol + NAD+ + 4 H+ (R11945, EC 7.1.1.2). Catalysed by NADH-quinone oxidoreductase subunit A: GKQ23_08270; NADH-quinone oxidoreductase subunit B: GKQ23_08275; NADH-quinone oxidoreductase subunit E: nuoE (GKQ23_08285); NADH-quinone oxidoreductase subunit F: nuoF (GKQ23_08290); NADH-quinone oxidoreductase subunit G: nuoG (GKQ23_08295); NADH-quinone oxidoreductase subunit H: nuoH (GKQ23_08300); NADH-quinone oxidoreductase subunit I: nuoI (GKQ23_08305); NADH-quinone oxidoreductase subunit J: nuoJ (GKQ23_08310); NADH-quinone oxidoreductase subunit K: nuoK (GKQ23_08315); NADH-quinone oxidoreductase subunit L: nuoL (GKQ23_08320); NADH-quinone oxidoreductase subunit M: nuoM (GKQ23_08325); NADH-quinone oxidoreductase subunit N: nuoN (GKQ23_08330); NADH-quinone oxidoreductase subunit C/D: nuoC (GKQ23_08280).
* D-Ribose 5-phosphate <=> 5-Phospho-alpha-D-ribose 1-diphosphate. ATP + D-Ribose 5-phosphate <=> AMP + 5-Phospho-alpha-D-ribose 1-diphosphate (R01049, EC 2.7.6.1). Catalysed by ribose-phosphate pyrophosphokinase: prs (GKQ23_02995), prs (GKQ23_10385).
* Anthranilate <=> Catechol. Anthranilate + Oxygen + NADH + H+ <=> Catechol + Ammonia + CO2 + NAD+ (R00823, EC 1.14.12.1). Catalysed by anthranilate 1,2-dioxygenase (deaminating, decarboxylating) small subunit: antB (GKQ23_14580); anthranilate 1,2-dioxygenase reductase component: GKQ23_14575.
* Anthranilate <=> Catechol. Anthranilate + Oxygen + NADPH + H+ <=> Catechol + Ammonia + CO2 + NADP+ (R00825, EC 1.14.12.1). Catalysed by anthranilate 1,2-dioxygenase (deaminating, decarboxylating) small subunit: antB; anthranilate 1,2-dioxygenase reductase component: GKQ23_14575.
* 2-Oxoadipate <=> Glutaryl-CoA. 2-Oxoadipate + CoA + NAD+ <=> Glutaryl-CoA + CO2 + NADH + H+ (R01933, EC 1.2.1.-). Catalysed by dihydrolipoyl dehydrogenase: lpdA; 2-oxoglutarate dehydrogenase E2 component (dihydrolipoamide succinyltransferase): odhB.
* Malonyl-[acyl-carrier protein] + Hexadecanoyl-[acp] <=> 3-Oxostearoyl-[acp]. Hexadecanoyl-[acp] + Malonyl-[acyl-carrier protein] <=> 3-Oxostearoyl-[acp] + Acyl-carrier protein + CO2 (R07762, EC 2.3.1.179, 2.3.1.41). Catalysed by 3-oxoacyl-[acyl-carrier-protein] synthase I: fabB; 3-oxoacyl-[acyl-carrier-protein] synthase II: fabF.
* 3-Oxostearoyl-[acp] <=> (3R)-3-Hydroxyoctadecanoyl-[acyl-carrier protein]. 3-Oxostearoyl-[acp] + NADPH + H+ <=> (3R)-3-Hydroxyoctadecanoyl-[acyl-carrier protein] + NADP+ (R07763, EC 1.1.1.100). Catalysed by 3-oxoacyl-[acyl-carrier protein] reductase: GKQ23_07150, fabG, GKQ23_18275.
* (3R)-3-Hydroxyoctadecanoyl-[acyl-carrier protein] <=> (2E)-Octadecenoyl-[acp]. (3R)-3-Hydroxyoctadecanoyl-[acyl-carrier protein] <=> (2E)-Octadecenoyl-[acp] + H2O (R07764, EC 2.3.1.-, 4.2.1.-). Catalysed by 3-hydroxyacyl-[acyl-carrier-protein] dehydratase: fabZ.
* Octanoic acid <=> [Lipoyl-carrier protein E2]-N6-octanoyl-L-lysine. ATP + Octanoic acid + Lipoyl-carrier protein E2 <=> [Lipoyl-carrier protein E2]-N6-octanoyl-L-lysine + AMP + Diphosphate (R12429, EC 6.3.1.20). Catalysed by lipoate---protein ligase: GKQ23_11995.
* Retinol <=> Retinal. Retinol + NAD+ <=> Retinal + NADH + H+ (R02124, EC 1.1.1.1). Catalysed by S-(hydroxymethyl)glutathione dehydrogenase / alcohol dehydrogenase: GKQ23_08775.
* CoA <=> Acyl-carrier protein. CoA + Apo-[acyl-carrier protein] <=> Adenosine 3',5'-bisphosphate + Acyl-carrier protein (R01625, EC 2.7.8.7). Catalysed by holo-[acyl-carrier protein] synthase: GKQ23_06835; enterobactin synthetase component D / holo-[acyl-carrier protein] synthase: GKQ23_08535.
* Acyl-carrier protein <=> Pantetheine 4'-phosphate. Acyl-carrier protein + H2O <=> Pantetheine 4'-phosphate + Apo-[acyl-carrier protein] (R01623, EC 3.1.4.14). Catalysed by acyl carrier protein phosphodiesterase: GKQ23_18750.
* Pantetheine 4'-phosphate <=> Dephospho-CoA. Dephospho-CoA + H2O <=> Pantetheine 4'-phosphate + AMP (R03036, EC 3.6.1.9). Catalysed by nucleoside triphosphate diphosphatase: mazG (GKQ23_05740).
* (S)-3-Hydroxybutanoyl-CoA <=> (R)-3-Hydroxybutanoyl-CoA (R03276, EC 5.1.2.3). Catalysed by 3-hydroxyacyl-CoA dehydrogenase / enoyl-CoA hydratase / 3-hydroxybutyryl-CoA epimerase: fadJ; 3-hydroxyacyl-CoA dehydrogenase / enoyl-CoA hydratase / 3-hydroxybutyryl-CoA epimerase / enoyl-CoA isomerase: fadB.
* Crotonoyl-CoA <=> Butanoyl-CoA. Butanoyl-CoA + NAD+ <=> Crotonoyl-CoA + NADH + H+ (R01171, EC 1.3.1.44). Catalysed by enoyl-[acyl-carrier protein] reductase / trans-2-enoyl-CoA reductase (NAD+): fabV.
* 3-Oxopropanoate <=> beta-Alanine. L-Alanine + 3-Oxopropanoate <=> Pyruvate + beta-Alanine (R00907, EC 2.6.1.18). Catalysed by beta-alanine--pyruvate transaminase: GKQ23_04775.
* 3-Oxopropanoate <=> beta-Alanine. beta-Alanine + 2-Oxoglutarate <=> 3-Oxopropanoate + L-Glutamate (R00908, EC 2.6.1.19). Catalysed by 4-aminobutyrate aminotransferase: GKQ23_08180; 4-aminobutyrate aminotransferase / (S)-3-amino-2-methylpropionate transaminase / 5-aminovalerate transaminase: gabT, GKQ23_17700.
* Propanoyl-CoA <=> Propanoyl phosphate. Propanoyl-CoA + Orthophosphate <=> Propanoyl phosphate + CoA (R00921, EC 2.3.1.8). Catalysed by phosphate acetyltransferase: GKQ23_08235.
* Propanoyl-CoA <=> 2-Methylacetoacetyl-CoA. Propanoyl-CoA + Acetyl-CoA <=> CoA + 2-Methylacetoacetyl-CoA (R00927, EC 2.3.1.16). Catalysed by acetyl-CoA acyltransferase: fadI, fadA.
* 2,5-Dichloro-4-oxohex-2-enedioate <=> 2,5-Dichloro-carboxymethylenebut-2-en-4-olide. 2,5-Dichloro-carboxymethylenebut-2-en-4-olide + H2O <=> 2,5-Dichloro-4-oxohex-2-enedioate (R06835, EC 3.1.1.45). Catalysed by carboxymethylenebutenolidase: GKQ23_22365.
* Fumarate <=> L-Aspartate. L-Aspartate <=> Fumarate + Ammonia (R00490, EC 4.3.1.1). Catalysed by aspartate ammonia-lyase: aspA (GKQ23_21265).
* L-Glutamate <=> L-Glutamine. L-Glutamine + H2O <=> L-Glutamate + Ammonia (R00256, EC 3.5.1.2, 6.3.5.5). Catalysed by glutaminase: glsB (GKQ23_12300); carbamoyl-phosphate synthase large subunit: carB; carbamoyl-phosphate synthase small subunit: carA.
* 2-Oxoglutaramate <=> 2-Oxoglutarate. 2-Oxoglutaramate + H2O <=> 2-Oxoglutarate + Ammonia (R00269, EC 3.5.1.3). Catalysed by omega-amidase: GKQ23_19075.
* L-Glutamate <=> D-Glutamate (R00260, EC 5.1.1.3). Catalysed by glutamate racemase: murI (GKQ23_22690).
* 2-Oxoglutarate <=> L-Glutamate. 2 L-Glutamate + NADP+ <=> L-Glutamine + 2-Oxoglutarate + NADPH + H+ (R00114, EC 1.4.1.13). Catalysed by glutamate synthase (NADPH) large chain: GKQ23_03645.
* L-Glutamate <=> (S)-1-Pyrroline-5-carboxylate. (S)-1-Pyrroline-5-carboxylate + NAD+ + 2 H2O <=> L-Glutamate + NADH + H+ (R00707, EC 1.2.1.88). Catalysed by RHH-type transcriptional regulator, proline utilization regulon repressor / proline dehydrogenase / delta 1-pyrroline-5-carboxylate dehydrogenase: putA.
* 2-Oxoglutarate <=> L-Glutamate. L-Glutamate + NAD+ + H2O <=> 2-Oxoglutarate + Ammonia + NADH + H+ (R00243, EC 1.4.1.3). Catalysed by glutamate dehydrogenase (NAD(P)+): GKQ23_11685.
* Glyoxylate <=> Glycolate. Glycolate + NADP+ <=> Glyoxylate + NADPH + H+ (R00465, EC 1.1.1.79). Catalysed by glyoxylate/hydroxypyruvate/2-ketogluconate reductase: ghrB; glyoxylate/hydroxypyruvate reductase: GKQ23_09820, ghrA.
* (4R)-4-Hydroxy-2-oxoglutarate <=> L-erythro-4-Hydroxyglutamate. L-erythro-4-Hydroxyglutamate + 2-Oxoglutarate <=> (4R)-4-Hydroxy-2-oxoglutarate + L-Glutamate (R05052, EC 2.6.1.1). Catalysed by aspartate aminotransferase: GKQ23_15025; aspartate aminotransferase: GKQ23_16195.
* L-erythro-4-Hydroxyglutamate <=> L-1-Pyrroline-3-hydroxy-5-carboxylate. L-1-Pyrroline-3-hydroxy-5-carboxylate + NAD+ + 2 H2O <=> L-erythro-4-Hydroxyglutamate + NADH + H+ (R04444, EC 1.2.1.88). Catalysed by RHH-type transcriptional regulator, proline utilization regulon repressor / proline dehydrogenase / delta 1-pyrroline-5-carboxylate dehydrogenase: putA.
* L-erythro-4-Hydroxyglutamate <=> L-1-Pyrroline-3-hydroxy-5-carboxylate. L-1-Pyrroline-3-hydroxy-5-carboxylate + NADP+ + 2 H2O <=> L-erythro-4-Hydroxyglutamate + NADPH + H+ (R04445, EC 1.2.1.88). Catalysed by RHH-type transcriptional regulator, proline utilization regulon repressor / proline dehydrogenase / delta 1-pyrroline-5-carboxylate dehydrogenase: putA.
* L-erythro-4-Hydroxyglutamate <=> L-4-Hydroxyglutamate semialdehyde. L-erythro-4-Hydroxyglutamate + NADH + H+ <=> L-4-Hydroxyglutamate semialdehyde + NAD+ + H2O (R05051, EC 1.2.1.88). Catalysed by RHH-type transcriptional regulator, proline utilization regulon repressor / proline dehydrogenase / delta 1-pyrroline-5-carboxylate dehydrogenase: putA.
* Glycolaldehyde <=> Glycolate. Glycolaldehyde + NAD+ + H2O <=> Glycolate + NADH + H+ (R01333, EC 1.2.1.21). Catalysed by lactaldehyde dehydrogenase / glycolaldehyde dehydrogenase: aldA (GKQ23_12345).
* Pyridoxine <=> Pyridoxine phosphate. ATP + Pyridoxine <=> ADP + Pyridoxine phosphate (R01909, EC 2.7.1.35). Catalysed by pyridoxine kinase: pdxY (GKQ23_11365).
* Hydroxypyruvate <=> 2-Hydroxy-3-oxopropanoate (R01394, EC 5.3.1.22). Catalysed by hydroxypyruvate isomerase: GKQ23_02375.
* Glycine <=> L-2-Amino-3-oxobutanoic acid. Acetyl-CoA + Glycine <=> CoA + L-2-Amino-3-oxobutanoic acid (R00371, EC 2.3.1.29). Catalysed by glycine C-acetyltransferase: GKQ23_22995.
* L-Threonine <=> L-2-Amino-3-oxobutanoic acid. L-Threonine + NAD+ <=> L-2-Amino-3-oxobutanoic acid + NADH + H+ (R01465, EC 1.1.1.103). Catalysed by threonine 3-dehydrogenase: GKQ23_22990.
* Carbamoyl phosphate + Oxamate <=> Oxalureate. Carbamoyl phosphate + Oxamate <=> Orthophosphate + Oxalureate (R02937, EC 2.1.3.5). Catalysed by oxamate carbamoyltransferase: GKQ23_19160.
* Pyruvate <=> (S)-Lactate. (S)-Lactate + 2 Ferricytochrome c <=> Pyruvate + 2 Ferrocytochrome c + 2 H+ (R00196, EC 1.1.2.3). Catalysed by L-lactate dehydrogenase (cytochrome): GKQ23_00890, lldD (GKQ23_04815).
* Acetate <=> Acetyl adenylate. ATP + Acetate <=> Diphosphate + Acetyl adenylate (R00316, EC 6.2.1.1). Catalysed by acetyl-CoA synthetase: acs.
* Acetyl adenylate <=> Acetyl-CoA. Acetyl adenylate + CoA <=> AMP + Acetyl-CoA (R00236, EC 6.2.1.1). Catalysed by acetyl-CoA synthetase: acs.
* Acetaldehyde <=> Acetate. Acetaldehyde + NAD+ + H2O <=> Acetate + NADH + H+ (R00710, EC 1.2.1.3). Catalysed by aldehyde dehydrogenase (NAD+): GKQ23_09775.
* Acetaldehyde <=> Acetate. Acetaldehyde + NADP+ + H2O <=> Acetate + NADPH + H+ (R00711, EC 1.2.1.-). Catalysed by aldehyde dehydrogenase: GKQ23_14455.
* Methylphosphonate <=> alpha-D-Ribose 1-methylphosphonate 5-triphosphate. ATP + Methylphosphonate <=> alpha-D-Ribose 1-methylphosphonate 5-triphosphate + Adenine (R10185, EC 2.7.8.37). Catalysed by alpha-D-ribose 1-methylphosphonate 5-triphosphate synthase subunit PhnL: phnL (GKQ23_15055); alpha-D-ribose 1-methylphosphonate 5-triphosphate synthase subunit PhnI: GKQ23_15070; alpha-D-ribose 1-methylphosphonate 5-triphosphate synthase subunit PhnH: phnH (GKQ23_15075); alpha-D-ribose 1-methylphosphonate 5-triphosphate synthase subunit PhnG: phnG (GKQ23_15080).
* alpha-D-Ribose 1-methylphosphonate 5-triphosphate <=> alpha-D-Ribose 1-methylphosphonate 5-phosphate. alpha-D-Ribose 1-methylphosphonate 5-triphosphate + H2O <=> alpha-D-Ribose 1-methylphosphonate 5-phosphate + Diphosphate (R10186, EC 3.6.1.63). Catalysed by alpha-D-ribose 1-methylphosphonate 5-triphosphate diphosphatase: phnM (GKQ23_15050).
* alpha-D-Ribose 1-methylphosphonate 5-phosphate <=> alpha-D-Ribose 1,2-cyclic phosphate 5-phosphate. alpha-D-Ribose 1-methylphosphonate 5-phosphate + S-Adenosyl-L-methionine + Reduced acceptor <=> alpha-D-Ribose 1,2-cyclic phosphate 5-phosphate + Methane + L-Methionine + 5'-Deoxyadenosine + Acceptor (R10204, EC 4.7.1.1). Catalysed by alpha-D-ribose 1-methylphosphonate 5-phosphate C-P lyase: GKQ23_15065.
* D-Ribose 1,5-bisphosphate <=> 5-Phospho-alpha-D-ribose 1-diphosphate. D-Ribose 1,5-bisphosphate + ATP <=> 5-Phospho-alpha-D-ribose 1-diphosphate + ADP (R06836, EC 2.7.4.23). Catalysed by ribose 1,5-bisphosphokinase: phnN (GKQ23_15045).
* Methylglyoxal <=> Pyruvate. Methylglyoxal + NAD+ + H2O <=> Pyruvate + NADH + H+ (R00203, EC 1.2.1.22). Catalysed by lactaldehyde dehydrogenase / glycolaldehyde dehydrogenase: aldA.
* Acetyl phosphate <=> Acetate. Acetyl phosphate + H2O <=> Acetate + Orthophosphate (R00317, EC 3.6.1.7). Catalysed by acylphosphatase: GKQ23_16035.
* Pyruvate <=> Acetyl-CoA. Pyruvate + CoA + NAD+ <=> Acetyl-CoA + CO2 + NADH + H+ (R00209, EC 1.2.1.104). Catalysed by pyruvate dehydrogenase E1 component: aceE (GKQ23_19750); dihydrolipoyl dehydrogenase: lpdA; pyruvate dehydrogenase E2 component (dihydrolipoyllysine-residue acetyltransferase): aceF (GKQ23_19745).
* Pyruvate <=> Acetyl-CoA. Acetyl-CoA + Formate <=> CoA + Pyruvate (R00212, EC 2.3.1.54). Catalysed by formate C-acetyltransferase: pflB (GKQ23_16305).
* Pyruvate <=> (R)-Lactate. (R)-Lactate + NAD+ <=> Pyruvate + NADH + H+ (R00704, EC 1.1.1.28). Catalysed by D-lactate dehydrogenase (quinone): GKQ23_16815, GKQ23_21785; D-lactate dehydrogenase: GKQ23_12570.
* Pyruvate <=> L-Cysteine. L-Cysteine + H2O <=> Hydrogen sulfide + Pyruvate + Ammonia (R00782, EC 4.4.1.13). Catalysed by cysteine-S-conjugate beta-lyase: metC; cysteine-S-conjugate beta-lyase: GKQ23_10300, GKQ23_14180.
* L-Cystine <=> Thiocysteine. L-Cystine + H2O <=> Pyruvate + Ammonia + Thiocysteine (R02408, EC 4.4.1.13). Catalysed by cysteine-S-conjugate beta-lyase: metC; cysteine-S-conjugate beta-lyase: GKQ23_10300, GKQ23_14180.
* L-Cysteate <=> 3-Sulfopyruvate. L-Cysteate + 2-Oxoglutarate <=> 3-Sulfopyruvate + L-Glutamate (R02433, EC 2.6.1.1). Catalysed by aspartate aminotransferase: GKQ23_15025; aspartate aminotransferase: GKQ23_16195.
* D-Alanine <=> D-Alanyl-D-alanine. ATP + 2 D-Alanine <=> ADP + Orthophosphate + D-Alanyl-D-alanine (R01150, EC 6.3.2.4). Catalysed by D-alanine-D-alanine ligase: GKQ23_19980.
* Pyruvate <=> Mercaptopyruvate. Mercaptopyruvate + Thioredoxin <=> Hydrogen sulfide + Pyruvate + Thioredoxin disulfide (R03105, EC 2.8.1.2). Catalysed by thiosulfate/3-mercaptopyruvate sulfurtransferase: sseA (GKQ23_06985).
* L-Cysteine <=> D-Cysteine (R00903, EC 5.1.1.10). Catalysed by amino-acid racemase: GKQ23_05420.
* D-Cysteine <=> Pyruvate. D-Cysteine + H2O <=> Hydrogen sulfide + Ammonia + Pyruvate (R01874, EC 4.4.1.15). Catalysed by D-cysteine desulfhydrase: GKQ23_14630.
* Pyruvate <=> Acetate. Pyruvate + Ubiquinone + H2O <=> Acetate + Ubiquinol + CO2 (R03145, EC 1.2.5.1). Catalysed by pyruvate dehydrogenase (quinone): poxB (GKQ23_16400).
* 3-Sulfinylpyruvate <=> 3-Sulfino-L-alanine. 3-Sulfino-L-alanine + 2-Oxoglutarate <=> 3-Sulfinylpyruvate + L-Glutamate (R02619, EC 2.6.1.1). Catalysed by aspartate aminotransferase: GKQ23_15025; aspartate aminotransferase: GKQ23_16195.
* L-Cysteine + [Enzyme]-cysteine <=> [Enzyme]-S-sulfanylcysteine. [Enzyme]-cysteine + L-Cysteine <=> [Enzyme]-S-sulfanylcysteine + L-Alanine (R07460, EC 2.8.1.7). Catalysed by cysteine desulfurase: GKQ23_06950.
* Pyruvate <=> (R)-Lactate. (R)-Lactate + Quinone <=> Pyruvate + Hydroquinone (R11591, EC 1.1.5.12). Catalysed by D-lactate dehydrogenase (quinone): GKQ23_16815, GKQ23_21785.
* Mercaptopyruvate <=> L-Cysteine. L-Cysteine + 2-Oxoglutarate <=> Mercaptopyruvate + Glutamate (R00896, EC 2.6.1.1). Catalysed by aspartate aminotransferase: GKQ23_15025; aspartate aminotransferase: GKQ23_16195.
* Methylglyoxal <=> Hydroxyacetone. Methylglyoxal + NADPH + H+ <=> Hydroxyacetone + NADP+ (R02528, EC 1.1.1.-). Catalysed by NADP-dependent alcohol dehydrogenase: GKQ23_04440.
* Phosphoenolpyruvate <=> Pyruvate. Nucleoside triphosphate + Pyruvate <=> NDP + Phosphoenolpyruvate (R02320, EC 2.7.1.40). Catalysed by pyruvate kinase: pykF, pyk.
* Oxaloacetate <=> L-Aspartate. L-Aspartate + H2O + Oxygen <=> Oxaloacetate + Ammonia + Hydrogen peroxide (R00357, EC 1.4.3.16). Catalysed by L-aspartate oxidase: nadB.
* 2-Oxoglutarate <=> Succinyl-CoA. 2-Oxoglutarate + CoA + NAD+ <=> Succinyl-CoA + CO2 + NADH + H+ (R08549, EC 1.2.1.105). Catalysed by 2-oxoglutarate dehydrogenase E1 component: sucA; dihydrolipoyl dehydrogenase: lpdA; 2-oxoglutarate dehydrogenase E2 component (dihydrolipoamide succinyltransferase): odhB.
* D-Glutamate <=> D-Glutamine. D-Glutamine + H2O <=> D-Glutamate + Ammonia (R01579, EC 3.5.1.2). Catalysed by glutaminase: glsB.
* L-Glutamine <=> D-Glutamine (R00579, EC 5.1.1.10). Catalysed by amino-acid racemase: GKQ23_05420.
* Long-chain acyl-[acyl-carrier protein] <=> 5'-Methylthioadenosine. Acyl-[acyl-carrier protein] + S-Adenosyl-L-methionine <=> Acyl-carrier protein + 5'-Methylthioadenosine + N-Acyl-L-homoserine lactone (R08940, EC 2.3.1.184). Catalysed by acyl homoserine lactone synthase: GKQ23_15905; acyl homoserine lactone synthase: GKQ23_21690.
* Succinate semialdehyde <=> 2,4-Dihydroxyhept-2-enedioate. Succinate semialdehyde + Pyruvate <=> 2,4-Dihydroxyhept-2-enedioate (R01647, EC 4.1.2.52). Catalysed by 4-hydroxy-2-oxoheptanedioate aldolase: hpaI (GKQ23_00485), GKQ23_10125.
* 2-Methylprop-2-enoyl-CoA <=> (S)-3-Hydroxyisobutyryl-CoA. 2-Methylprop-2-enoyl-CoA + H2O <=> (S)-3-Hydroxyisobutyryl-CoA (R04224, EC 4.2.1.17). Catalysed by 3-hydroxyacyl-CoA dehydrogenase / enoyl-CoA hydratase / 3-hydroxybutyryl-CoA epimerase: fadJ; 3-hydroxyacyl-CoA dehydrogenase / enoyl-CoA hydratase / 3-hydroxybutyryl-CoA epimerase / enoyl-CoA isomerase: fadB.
* (S)-Methylmalonate semialdehyde <=> Propanoyl-CoA. (S)-Methylmalonate semialdehyde + CoA + NAD+ <=> Propanoyl-CoA + CO2 + NADH + H+ (R00935, EC 1.2.1.27). Catalysed by malonate-semialdehyde dehydrogenase (acetylating) / methylmalonate-semialdehyde dehydrogenase: mmsA.
* (S)-Methylmalonate semialdehyde <=> Methylmalonate. (S)-Methylmalonate semialdehyde + NAD+ + H2O <=> Methylmalonate + NADH + H+ (R03869, EC 1.2.1.3). Catalysed by aldehyde dehydrogenase (NAD+): GKQ23_09775.
* (S)-Methylmalonate semialdehyde <=> L-3-Aminoisobutanoate. L-Alanine + (S)-Methylmalonate semialdehyde <=> Pyruvate + L-3-Aminoisobutanoate (R04187, EC 2.6.1.18). Catalysed by beta-alanine--pyruvate transaminase: GKQ23_04775.
* (S)-Methylmalonate semialdehyde <=> L-3-Aminoisobutanoate. L-3-Aminoisobutanoate + 2-Oxoglutarate <=> (S)-Methylmalonate semialdehyde + L-Glutamate (R04188, EC 2.6.1.22). Catalysed by 4-aminobutyrate aminotransferase / (S)-3-amino-2-methylpropionate transaminase / 5-aminovalerate transaminase: gabT, GKQ23_17700.
* (9Z,12Z,15Z)-Octadecatrienoic acid <=> Phosphatidylcholine. Phosphatidylcholine + H2O <=> 1-Acyl-sn-glycero-3-phosphocholine + (9Z,12Z,15Z)-Octadecatrienoic acid (R07859, EC 3.1.1.4). Catalysed by phospholipase A1/A2: pldA (GKQ23_22410).
* (9Z,12Z,15Z)-Octadecatrienoic acid <=> Phosphatidylcholine. Phosphatidylcholine + H2O <=> 2-Acyl-sn-glycero-3-phosphocholine + (9Z,12Z,15Z)-Octadecatrienoic acid (R07860, EC 3.1.1.32). Catalysed by phospholipase A1/A2: pldA.
* D-Phenylalanine <=> Phenylpyruvate. D-Phenylalanine + H2O + Quinone <=> Phenylpyruvate + Ammonia + Hydroquinone (R01374, EC 1.4.5.1). Catalysed by D-amino-acid dehydrogenase: GKQ23_13450.
* 2-Phenylacetamide <=> Phenylacetic acid. 2-Phenylacetamide + H2O <=> Phenylacetic acid + Ammonia (R02540, EC 3.5.1.4). Catalysed by amidase: GKQ23_11980.
* Phenylacetic acid <=> Phenylacetaldehyde. Phenylacetaldehyde + NAD+ + H2O <=> Phenylacetic acid + NADH + H+ (R02536, EC 1.2.1.39). Catalysed by phenylacetaldehyde dehydrogenase: GKQ23_00975.
* L-Phenylalanine <=> N-Acetyl-L-phenylalanine. Acetyl-CoA + L-Phenylalanine <=> CoA + N-Acetyl-L-phenylalanine (R00693, EC 2.3.1.53). Catalysed by L-phenylalanine/L-methionine N-acetyltransferase: GKQ23_02665.
* L-Phenylalanine <=> 2-Phenylacetamide. L-Phenylalanine + Oxygen <=> 2-Phenylacetamide + CO2 (R00698, EC 1.11.1.21). Catalysed by catalase-peroxidase: katG (GKQ23_06095).

The pathway described above: Metabolic pathways - Erwinia sp. E602
KEGG pathway erwe01100
